TBE6-bin-02_model_KBase_model (celawson87/reverseEcology): Nicotinate and nicotinamide metabolism
Organism: an organism or community that the file does not name
12 reactions and 11 genes.
The model file names no subsystems; reactions are grouped by the subsystem or pathway that their identifiers have in BiGG, VMH, KEGG or MetaCyc, so a group may be only a fragment of its pathway.

- Phosphate + N-Ribosylnicotinamide <=> H+ + Nicotinamide + Ribose 1-phosphate in the cytosol_0. N-Ribosylnicotinamide:orthophosphate ribosyltransferase (EC 2.4.2.1), encoded by TBE6-bin-02.genome.CDS.3481 or TBE6-bin-02.genome.CDS.3169.
- Phosphate + Nicotinate D-ribonucleoside <=> H+ + Niacin + Ribose 1-phosphate in the cytosol_0. Nicotinate D-ribonucleoside:orthophosphate ribosyltransferase (EC 2.4.2.1), encoded by TBE6-bin-02.genome.CDS.3481 or TBE6-bin-02.genome.CDS.3169.
- NAD + NADPH <=> NADH + NADP in the cytosol_0. NADPH:NAD+ oxidoreductase (B-specific) (EC 1.6.1.1, 1.6.1.2, 1.6.1.3), encoded by TBE6-bin-02.genome.CDS.3433 or TBE6-bin-02.genome.CDS.3334.
- ATP + N-Ribosylnicotinamide <=> ADP + H+ + Nicotinamide ribonucleotide in the cytosol_0. ATP:N-ribosylnicotinamide 5'-phosphotransferase (EC 2.7.1.22), encoded by TBE6-bin-02.genome.CDS.3940.
- ATP + Nicotinamide ribonucleotide <=> NAD + PPi in the cytosol_0. ATP:nicotinamide-nucleotide adenylyltransferase (EC 2.7.7.1, 2.7.7.18), encoded by TBE6-bin-02.genome.CDS.5544.
- ATP + NAD <=> NADP + ADP + H+ in the cytosol_0. ATP:NAD+ 2'-phosphotransferase (EC 2.7.1.23), encoded by TBE6-bin-02.genome.CDS.3078.
- O2 + L-Aspartate => H2O2 + H+ + Iminoaspartate in the cytosol_0. L aspartate oxygen oxidoreductase (EC 1.4.3.16), encoded by TBE6-bin-02.genome.CDS.4191.
- Glycerone-phosphate + Iminoaspartate => 2 H2O + Phosphate + Quinolinate in the cytosol_0. glycerone phosphate iminosuccinate alkyltransferase cyclizing (EC 2.5.1.72), encoded by TBE6-bin-02.genome.CDS.4192.
- H+ + PRPP + Quinolinate => CO2 + PPi + Nicotinate ribonucleotide in the cytosol_0. Nicotinate nucleotide pyrophosphate phosphoribosyltransferase carboxylating (EC 2.4.2.19), encoded by TBE6-bin-02.genome.CDS.4528.
- ATP + Nicotinate ribonucleotide <=> PPi + Deamido-NAD in the cytosol_0. ATP:nicotinamide-nucleotide adenylyltransferase (EC 2.7.7.1, 2.7.7.18), encoded by ((TBE6-bin-02.genome.CDS.5544)) or ((TBE6-bin-02.genome.CDS.5544)).
- H2O + ATP + L-Glutamine + Deamido-NAD => NAD + PPi + AMP + L-Glutamate + 2 H+ in the cytosol_0. Deamido-NAD+:L-glutamine amido-ligase (AMP-forming) (EC 6.3.5.1), encoded by TBE6-bin-02.genome.CDS.4975.
- ATP + NH3 + Deamido-NAD => NAD + PPi + AMP + 2 H+ in the cytosol_0. deamido NAD ammonia ligase AMP forming (EC 6.3.1.5, 6.3.5.1), encoded by TBE6-bin-02.genome.CDS.4975.

Genes: TBE6-bin-02.genome.CDS.4192, TBE6-bin-02.genome.CDS.4975, TBE6-bin-02.genome.CDS.4528, TBE6-bin-02.genome.CDS.5544, TBE6-bin-02.genome.CDS.3481, TBE6-bin-02.genome.CDS.3169, TBE6-bin-02.genome.CDS.3433, TBE6-bin-02.genome.CDS.3334, TBE6-bin-02.genome.CDS.3940, TBE6-bin-02.genome.CDS.3078, TBE6-bin-02.genome.CDS.4191